# De Novo Triacylglycerol Biosynthesis TG(21:0/i-16:0/i-15:0) (PW143522)

Organism: Mus musculus
Category: Metabolic
Propagated by homology from PW036701

## Description
A triglyceride (TG, triacylglycerol, TAG, or triacylglyceride) is an ester derived from glycerol and three fatty acids. Triglycerides are the main constituents of body fat in humans and other animals, as well as vegetable fat. They are also present in the blood to enable the bidirectional transference of adipose fat and blood glucose from the liver, and are a major component of human skin oils. (Wikipedia) De novo biosynthesis of triglycerides is also known as the phosphatidic acid pathway, and it is mainly associated with the liver and adipose tissue. All membrane-localized enzymes are coloured dark green in the image. First, dihydroxyacetone phosphate (or glycerone phosphate) from glycolysis is used by the cytosolic enzyme glycerol-3-phosphate dehydrogenase [NAD(+)] to synthesize sn-glycerol 3-phosphate. Second, the mitochondrial outer membrane enzyme glycerol-3-phosphate acyltransferase esterifies an acyl-group to the sn-1 position of sn-glycerol 3-phosphate to form 1-acyl-sn-glycerol 3-phosphate (lysophosphatidic acid or LPA). The next three steps are localized to the endoplasmic reticulum membrane. The enzyme 1-acyl-sn-glycerol-3-phosphate acyltransferase converts LPA into phosphatidic acid (1,2-diacyl-sn-glycerol 3-phosphate) by esterifying an acyl-group to the sn-2 position of the glycerol backbone. Next, magnesium-dependent phosphatidate phosphatase catalyzes the conversion of phosphatidic acid into diacylglycerol. Last, the enzyme diacylglycerol O-acyltransferase synthesizes triacylglycerol from diacylglycerol and a fatty acyl-CoA.

## Reactions among these elements
1. Dihydroxyacetone phosphate + NADH => Glycerol 3-phosphate + NAD; catalyst: Glycerol-3-phosphate dehydrogenase [NAD(+)], cytoplasmic (Gpd1)
2. Heneicosanoyl-CoA + Glycerol 3-phosphate => Coenzyme A + LysoPA(21:0/0:0); catalyst: Glycerol-3-phosphate acyltransferase (Gpam)
3. LysoPA(21:0/0:0) + Isohexadecanoyl-CoA => Coenzyme A + PA(21:0/i-16:0); catalyst: 1-Acyl-sn-glycerol-3-phosphate acyltransferase (Agpat2)
4. PA(21:0/i-16:0) + Water => DG(21:0/i-16:0/0:0) + Phosphate; catalyst: Phosphatidate phosphatase (Lpin1)
5. DG(21:0/i-16:0/0:0) + Isopentadecanoyl-CoA => TG(21:0/i-16:0/i-15:0) + Coenzyme A; catalyst: Diacylglycerol O-acyltransferase

## Proteins
Glycerol-3-phosphate dehydrogenase [NAD(+)], cytoplasmic (Gpd1, P13707); Glycerol-3-phosphate dehydrogenase [NAD(+)], cytoplasmic (Gpd1, Q5DTS5); Glycerol-3-phosphate acyltransferase; 1-acyl-sn-glycerol-3-phosphate acyltransferase

## Genes in the diagram
Gpam, Agpat1, Lpin1, Dgat1

## Metabolites
Coenzyme A; DG(21:0/i-16:0/0:0); Dihydroxyacetone phosphate; Glycerol 3-phosphate; Heneicosanoyl-CoA; Hydrogen Ion; Isohexadecanoyl-CoA; Isopentadecanoyl-CoA; LysoPA(21:0/0:0); NAD; NADH; PA(21:0/i-16:0); Phosphate; TG(21:0/i-16:0/i-15:0); Water